# Cardiolipin Biosynthesis CL(i-13:0/a-17:0/18:2(9Z,11Z)/21:0) (SMP0368057)

Organism: Homo sapiens
Category: Metabolite Pathway / Metabolic

## Summary
Cardiolipin (CL) is an important component of the inner mitochondrial membrane where it constitutes about 20% of the total lipid composition. It is essential for the optimal function of numerous enzymes that are involved in mitochondrial energy metabolism (Wikipedia). Cardiolipin biosynthesis occurs mainly in the mitochondria, but there also exists an alternative synthesis route for CDP-diacylglycerol that takes place in the endoplasmic reticulum. This second route may supplement this pathway. All membrane-localized enzymes are coloured dark green in the image. First, dihydroxyacetone phosphate (or glycerone phosphate) from glycolysis is used by the cytosolic enzyme glycerol-3-phosphate dehydrogenase [NAD(+)] to synthesize sn-glycerol 3-phosphate. Second, the mitochondrial outer membrane enzyme glycerol-3-phosphate acyltransferase esterifies an acyl-group to the sn-1 position of sn-glycerol 3-phosphate to form 1-acyl-sn-glycerol 3-phosphate (lysophosphatidic acid or LPA). Third, the enzyme 1-acyl-sn-glycerol-3-phosphate acyltransferase converts LPA into phosphatidic acid (PA or 1,2-diacyl-sn-glycerol 3-phosphate) by esterifying an acyl-group to the sn-2 position of the glycerol backbone. PA is then transferred to the inner mitochondrial membrane to continue cardiolipin synthesis. Fourth, magnesium-dependent phosphatidate cytidylyltransferase catalyzes the conversion of PA into CDP-diacylglycerol. Fifth, CDP-diacylglycerol--glycerol-3-phosphate 3-phosphatidyltransferase synthesizes phosphatidylglycerophosphate (PGP). Sixth, phosphatidylglycerophosphatase and protein-tyrosine phosphatase dephosphorylates PGP to form phosphatidylglycerol (PG). Last, cardiolipin synthase catalyzes the synthesis of cardiolipin by transferring a phosphatidyl group from a second CDP-diacylglycerol to PG. It requires a divalent metal cation cofactor.

## Reactions among these elements
1. Dihydroxyacetone phosphate + NADH => Glycerol 3-phosphate + NAD; catalysed by Glycerol-3-phosphate dehydrogenase [NAD(+)], cytoplasmic (GPD1)
2. Isotridecanoyl-CoA + Glycerol 3-phosphate => Coenzyme A + LysoPA(i-13:0/0:0); catalysed by Glycerol-3-phosphate acyltransferase (GPAM)
3. LysoPA(i-13:0/0:0) + Anteisoheptadecanoyl-CoA => PA(i-13:0/a-17:0) + Coenzyme A; catalysed by 1-Acyl-sn-glycerol-3-phosphate acyltransferase epsilon (AGPAT5)
4. Cytidine triphosphate + PA(i-13:0/a-17:0) => Pyrophosphate + CDP-DG(i-13:0/a-17:0); catalysed by Phosphatidate cytidylyltransferase 2 (CDS2)
5. CDP-DG(i-13:0/a-17:0) + Glycerol 3-phosphate => PGP(i-13:0/a-17:0) + Cytidine monophosphate; catalysed by CDP-diacylglycerol--glycerol-3-phosphate 3-phosphatidyltransferase, mitochondrial (PGS1)

## Proteins
Glycerol-3-phosphate dehydrogenase [NAD(+)], cytoplasmic (GPD1, P21695); 1-Acyl-sn-glycerol-3-phosphate acyltransferase epsilon (AGPAT5, Q9NUQ2); Phosphatidate cytidylyltransferase 2 (CDS2, O95674); CDP-diacylglycerol--glycerol-3-phosphate 3-phosphatidyltransferase, mitochondrial (PGS1, Q32NB8); Phosphatidylglycerophosphatase and protein-tyrosine phosphatase 1 (PTPMT1, Q8WUK0); Cardiolipin synthase (CRLS1, Q9UJA2); Glycerol-3-phosphate acyltransferase

## Genes in the diagram
GPAM

## Metabolites
Anteisoheptadecanoyl-CoA; CDP-DG(i-13:0/a-17:0); Coenzyme A; Cytidine monophosphate; Cytidine triphosphate; Dihydroxyacetone phosphate; Glycerol 3-phosphate; Hydrogen Ion; Isotridecanoyl-CoA; LysoPA(i-13:0/0:0); NAD; NADH; PA(i-13:0/a-17:0); PG(16:0/16:0); PGP(i-13:0/a-17:0); Phosphate; Pyrophosphate; Water

## References
PMID 16678169, PMID 21173190, PMID 22409430, PMID 18238778, PMID 16460752, PMID 24549054, PMID 7772607, PMID 14702039, PMID 17974005